Lactobacillus casei strain 844_LCAS (Tjmoutinho/Lactobacillus): Fructose and mannose metabolism
Organism: Lacticaseibacillus casei
6 reactions and 8 genes.
The model file names no subsystems; reactions are grouped by the subsystem or pathway that their identifiers have in BiGG, VMH, KEGG or MetaCyc, so a group may be only a fragment of its pathway.

1. ATP:6-deoxy-L-galactose 1-phosphotransferase, EC 2.7.1.52
   ATP + L-Fucose <-> ADP + H+ + L-Fucose 1-phosphate  (cytosol)
   Genes: 1582__SBML_DOTSBML_DOT__peg.831

2. ATP:D-fructose 1-phosphotransferase, EC 2.7.1.3
   ATP + D-Fructose <-> ADP + H+ + D-fructose-1-phosphate  (cytosol)
   Genes: 1582__SBML_DOTSBML_DOT__peg.2356

3. ATP:D-fructose-1-phosphate 6-phosphotransferase, EC 2.7.1.56
   ATP + D-fructose-1-phosphate <-> ADP + H+ + D-fructose-1,6-bisphosphate  (cytosol)
   Genes: ((1582__SBML_DOTSBML_DOT__peg.439 or 1582__SBML_DOTSBML_DOT__peg.578) and 1582__SBML_DOTSBML_DOT__peg.831) or 1582__SBML_DOTSBML_DOT__peg.451

4. D-Fructose 1-phosphate D-glyceraldehyde-3-phosphate-lyase, EC 4.1.2.13
   D-fructose-1-phosphate <-> Glycerone-phosphate + D-Glyceraldehyde  (cytosol)
   Genes: 1582__SBML_DOTSBML_DOT__peg.1693

5. L-Rhamnulose-1-phosphate lactaldehyde-lyase, EC 4.1.2.19
   L-Rhamnulose 1-phosphate <-> Glycerone-phosphate + L-Lactaldehyde  (cytosol)
   Genes: 1582__SBML_DOTSBML_DOT__peg.1675

6. D-Mannose 6-phosphate 1,6-phosphomutase, EC 5.4.2.8
   D-mannose-6-phosphate <-> D-Mannose1-phosphate  (cytosol)
   Genes: 1582__SBML_DOTSBML_DOT__peg.1939

Genes: 1582__SBML_DOTSBML_DOT__peg.439, 1582__SBML_DOTSBML_DOT__peg.578, 1582__SBML_DOTSBML_DOT__peg.831, 1582__SBML_DOTSBML_DOT__peg.451, 1582__SBML_DOTSBML_DOT__peg.2356, 1582__SBML_DOTSBML_DOT__peg.1693, 1582__SBML_DOTSBML_DOT__peg.1675, 1582__SBML_DOTSBML_DOT__peg.1939